One subsystem of 1340842.3 (emmamglass/PATHGENN), a genome-scale metabolic model of Campylobacter jejuni subsp. jejuni str. RM3420: 13 reactions and 11 genes.
The model file names no subsystems; reactions are grouped by the subsystem or pathway that their identifiers have in BiGG, VMH, KEGG or MetaCyc, so a group may be only a fragment of its pathway.
The model names genes by KEGG entries, such as glp:Glo7428_3320. These are probably homologs, not this organism's own genes.

- Glycerophosphoethanolamine + H2O -> Glycerol-3-phosphate + Aminoethanol + H+ in the cytosol. Glycerophosphodiester phosphodiesterase (Glycerophosphoethanolamine) (EC 3.1.4.2, 3.1.4.46), encoded by glp:Glo7428_3320.
- NAD + Glycerol-3-phosphate <-> Glycerone-phosphate + NADH + H+ in the cytosol. 1.1.1.8-RXN (EC 1.1.1.94), encoded by cjj:CJJ81176_1211.
- NADP + Glycerol-3-phosphate <-> NADPH + H+ + Glycerone-phosphate in the cytosol. Glycerol-3-Phosphate Dehydrogenase (Nad(P)+)-(Nadp) (EC 1.1.1.94), encoded by cjj:CJJ81176_1211.
- Glycerol-3-phosphate + CDP-diacylglycerol <-> CMP + H+ + Phosphatidylglycerophosphate in the cytosol. CDPdiacylglycerol:sn-glycerol-3-phosphate 3-phosphatidyltransferase (EC 2.7.8.5), encoded by cje:Cj1067.
- Phosphatidylglycerophosphate + H2O <-> Phosphatidylglycerol + Phosphate in the cytosol. Phosphatidylglycerophosphate phosphohydrolase (EC 3.1.3.27), encoded by lha:LHA_1993 or cje:Cj1610 or cbut:ATN24_00355.
- Glycerophosphocholine + H2O -> Choline + H+ + Glycerol-3-phosphate in the cytosol. Sn-Glycero-3-Phosphocholine Glycerophosphohydrolase (EC 3.1.4.2, 3.1.4.46), encoded by glp:Glo7428_3320.
- ps_BS + H+ <-> Phosphatidylethanolamine + CO2 in the cytosol. Phsophatidyl-L-serine carboxy-lyase (EC 4.1.1.65), encoded by cjz:M635_01280 or cjl:PJ17_04100 or lwl:FHG68_12300.
- H2O + Phosphatidylethanolamine <-> L-2-Lysophosphatidylethanolamine + Carboxylic acid + H+ in the cytosol. Phosphatidylethanolamine 2-acylhydrolase (EC 3.1.1.4), encoded by cjj:CJJ81176_1350.
- H2O + ps_BS <-> 2-Acyl-sn-glycero-3-phosphoserine + Carboxylic acid + H+ in the cytosol. Phosphatidylserine 1-acylhydrolase (EC 3.1.1.32), encoded by cjj:CJJ81176_1350.
- H2O + Phosphatidylethanolamine <-> L-1-Lysophosphatidylethanolamine + Carboxylic acid + H+ in the cytosol. Phosphatidylethanolamine 1-acylhydrolase (EC 3.1.1.32), encoded by cjj:CJJ81176_1350.
- CTP + 1,2-diacyl-sn-glycerol 3-phosphate <-> CDP-diacylglycerol + PPi in the cytosol. CTP:phosphatidate cytidyltransferase (EC 2.7.7.41), encoded by cjer:H730_07685.
- Lecithin + H2O <-> 2-Lysolecithin + Fatty acid + H+ in the cytosol. Phosphatidylcholine 2-acylhydrolase (EC 3.1.1.4), encoded by cjj:CJJ81176_1350.
- H2O + Lecithin <-> 3-Lysolecithin + H+ + Fatty acid in the cytosol. Phosphatidylcholine 1-acylhydrolase (EC 3.1.1.32), encoded by cjj:CJJ81176_1350.

Genes: glp:Glo7428_3320, cjj:CJJ81176_1211, cjz:M635_01280, cjl:PJ17_04100, lwl:FHG68_12300, lha:LHA_1993, cje:Cj1610, cbut:ATN24_00355, cjer:H730_07685, cje:Cj1067, cjj:CJJ81176_1350

Subsystem: Glycerophospholipid metabolism